MALME_3M (SysBioChalmers/EnzymeConstrained_humanModels): Metabolism of other amino acids
Organism: Homo sapiens
14 reactions and 20 genes.

1. HMR_7128, EC 2.7.7.4
   ATP + H+ + selenate → adenylylselenate + PPi  (cytosol)
   Genes: PAPSS1 or PAPSS2

2. HMR_7129, EC 2.7.1.25
   adenylylselenate + ATP → 3-phosphoadenylylselenate + ADP + H+  (cytosol)
   Genes: PAPSS1 or PAPSS2

3. HMR_7130
   3-phosphoadenylylselenate + NADPH → H+ + NADP+ + PAP + selenite  (cytosol)

4. HMR_7131, EC 1.8.1.9
   4 H+ + 3 NADPH + selenite ⇌ 3 H2O + 3 NADP+ + selenide  (cytosol)
   Genes: TXNRD2 or TXNRD3 or TXNRD1

5. HMR_7133, EC 4.4.1.16
   alanine + H+ + pyridoxal-phosphate + selenide ⇌ pyridoxine-phosphate + selenocysteine  (cytosol)
   Genes: SCLY

6. HMR_7134, EC 4.4.1.1
   H2O + selenocystathionine ⇌ 2-oxobutyrate + H+ + NH3 + selenocysteine  (cytosol)
   Genes: CTH

7. HMR_7137, EC 4.4.1.1
   H2O + selenomethionine ⇌ 2-oxobutyrate + H+ + methaneselenol + NH3  (cytosol)
   Genes: CTH

8. HMR_7140, EC 2.1.1.9
   H+ + SAH + se-methyl-L-selenocysteine ⇌ SAM + selenocysteine  (cytosol)

9. HMR_7135, EC 4.2.1.22
   H2O + selenocystathionine → selenohomocysteine + serine  (cytosol)
   Genes: CBS

10. HMR_7136, EC 3.3.1.1
   H2O + se-adenosyl-L-selenohomocysteine ⇌ adenosine + selenohomocysteine  (cytosol)
   Genes: AHCY or AHCYL2 or AHCYL1

11. HMR_7138, EC 1.14.13.8
   H+ + NADPH + O2 + selenomethionine → H2O + NADP+ + selenomethionine-se-oxide  (cytosol)
   Genes: FMO4 or FMO5
   Evidence: PMID 17173378, 15037206

12. HMR_7139, EC 2.5.1.6
   ATP + H2O + selenomethionine ⇌ Pi + PPi + se-adenosylselenomethionine  (cytosol)
   Genes: MAT2B or MAT1A or MAT2A

13. HMR_7141, EC 4.4.1.16
   H2O + se-methyl-L-selenocysteine → H+ + methaneselenol + NH3 + pyruvate  (cytosol)
   Genes: SCLY

14. HMR_8640, EC 2.1.1.37
   DNA + se-adenosylselenomethionine → DNA-5-methylcytosine + H+ + se-adenosyl-L-selenohomocysteine  (nucleus)
   Genes: (DNMT3B and DNMT1) or TRDMT1 or DNMT3A

Genes: PAPSS1, PAPSS2, TXNRD2, TXNRD3, TXNRD1, SCLY, CTH, CBS, AHCY, AHCYL2, AHCYL1, FMO4, FMO5, MAT2B, MAT1A, MAT2A, DNMT3B, DNMT1, TRDMT1, DNMT3A